One subsystem of AGORA2 Staphylococcus aureus subsp aureus NN50, a genome-scale metabolic model of Staphylococcus aureus subsp aureus NN50, version 2.01: 9 reactions and 9 genes.

reaction | equation | compartment | EC | gene rule | PMID
tRNA uracil 4-sulfurtransferase | Adenylyl-[ThiS protein] + S-sulfanylcysteine-[IscS protein] + NADPH ⇌ AMP + HS-[IscS protein] + NADP+ + Thiocarboxy-[ThiS protein] | cytosol | - | 1112349.3.1296_21.peg | -
thiazole phosphate synthesis | ATP + L-cysteine + 1-deoxy-D-xylulose 5-phosphate + L-tyrosine → 4-Hydroxy-benzyl alcohol + 4-Methyl-5-(2-phosphoethyl)-thiazole + L-alanine + AMP + CO2 + H2O + H+ + Diphosphate | cytosol | - | unknown genes and NN50_RS09670 | -
thiamine-phosphate diphosphorylase | 2-Methyl-4-amino-5-hydroxymethylpyrimidine diphosphate + 4-Methyl-5-(2-phosphoethyl)-thiazole + H+ → Diphosphate + Thiamin monophosphate | cytosol | 2.5.1.3 | NN50_RS01915 | -
Thiamine-phosphate diphosphorylase | 2-Methyl-4-amino-5-hydroxymethylpyrimidine diphosphate + 4-Methyl-5-[2-(phosphonooxy)ethyl]-1,3-thiazole-2-carboxylate + 2 H+ ⇌ CO2 + Diphosphate + Thiamin monophosphate | cytosol | - | 1112349.3.354_5.peg | -
Thiamin Pyrophosphokinase (Ec 2.7.6.2) | ATP + Thiamin → AMP + H+ + Thiamine diphosphate | cytosol | 2.7.6.2 | NN50_RS02820 | -
thiaminase | H2O + Thiamin → 4-Amino-5-hydroxymethyl-2-methylpyrimidine + 4-Methyl-5-(2-hydroxyethyl)-thiazole + H+ | cytosol | 3.5.99.2 | NN50_RS01930 | -
hydroxymethylpyrimidine kinase (ATP) | 4-Amino-5-hydroxymethyl-2-methylpyrimidine + ATP → 4-Amino-2-methyl-5-phosphomethylpyrimidine + ADP + H+ | cytosol | 2.7.1.49 | NN50_RS01925 | -
phosphomethylpyrimidine kinase | 4-Amino-2-methyl-5-phosphomethylpyrimidine + ATP → 2-Methyl-4-amino-5-hydroxymethylpyrimidine diphosphate + ADP | cytosol | 2.7.4.7 | 1112349.3.356_18.peg | -
hydroxyethylthiazole kinase | 4-Methyl-5-(2-hydroxyethyl)-thiazole + ATP → 4-Methyl-5-(2-phosphoethyl)-thiazole + ADP + H+ | cytosol | 2.7.1.50 | NN50_RS01920 | -

Subsystem: Thiamine metabolism